One subsystem of AGORA2 Campylobacter coli 151 9, a genome-scale metabolic model of Campylobacter coli 151 9, version 2.01: 8 reactions and 8 genes.

reaction | equation | compartment | EC | gene rule | PMID
N-acetylglutamate synthase | Acetyl-CoA + L-glutamate → N-acetyl-L-glutamate(2-) + CoA + H+ | cytosol | 2.3.1.1 | 887285.3.1145_2.peg | -
Acetylornithine deacetylase, reversible | N(2)-acetyl-L-ornithine + H2O ⇌ Acetate + Ornithine | cytosol | 3.5.1.14, 3.5.1.16 | 887285.3.1147_8.peg | -
Glycine Amidinotransferase, Cytosolic | L-arginine + Glycine ⇌ guanidinoacetic acid + Ornithine | cytosol | 2.1.4.1 | FOC43_RS06105 [WP_002778066.1] or CCO8_RS02775 | -
ornithine carbamoyltransferase | Carbamoyl phosphate + Ornithine ⇌ L-citrulline + H+ + phosphate | cytosol | 2.1.3.3 | 887285.3.125_21.peg | -
Ornithine Decarboxylase | H+ + Ornithine → CO2 + Putrescine | cytosol | 4.1.1.17 | WP_002806994.1 or CCO8_RS07110 | -
Spermidine Synthase | S-Adenosylmethioninamine + Putrescine → 5-Methylthioadenosine + H+ + Spermidine | cytosol | 2.5.1.16 | - | -
N-acetyl-g-glutamyl-phosphate reductase | 2-acetamido-5-oxopentanoate + NADP+ + phosphate ⇌ N-acetyl-L-gamma-glutamyl phosphate(3-) + H+ + NADPH | cytosol | 1.2.1.38 | 887285.3.1146_5.peg | -
L-Glutamate 5-Semialdehyde Dehydratase (Spontaneous) | L-Glutamate 5-semialdehyde → 1-Pyrroline-5-carboxylate + H2O + H+ | cytosol | - | - | -

Genes: 887285.3.1145_2.peg, 887285.3.1147_8.peg, 887285.3.1146_5.peg, FOC43_RS06105, CCO8_RS02775, 887285.3.125_21.peg, WP_002806994.1, CCO8_RS07110

Subsystem: Urea cycle